# Tyrosine metabolism - Escherichia coli K-12 DH10B
KEGG pathway ecd00350
Organism: Escherichia coli K-12 DH10B (Prokaryotes > Bacteria > Enterobacteria > Escherichia)
Genes are placed on KEGG's reference pathway by orthology. The organism may not use every step.
Class: Metabolism > Amino acid metabolism

[Reactions]
- L-Tyrosine <=> 3-(4-Hydroxyphenyl)pyruvate. L-Tyrosine + 2-Oxoglutarate <=> 3-(4-Hydroxyphenyl)pyruvate + L-Glutamate (R00734, EC 2.6.1.1, 2.6.1.57, 2.6.1.9). Catalysed by aspartate aminotransferase: aspC (ECDH10B_0998); histidinol-phosphate aminotransferase: hisC (ECDH10B_2169); aromatic-amino-acid transaminase: tyrB (ECDH10B_4243).
- 3,4-Dihydroxyphenylacetaldehyde => 3,4-Dihydroxyphenylacetate. 3,4-Dihydroxyphenylacetaldehyde + NAD+ + H2O <=> 3,4-Dihydroxyphenylacetate + NADH + H+ (R03300, EC 1.2.1.39). Catalysed by phenylacetaldehyde dehydrogenase: feaB (ECDH10B_1510).
- Tyramine => 4-Hydroxyphenylacetaldehyde. Tyramine + H2O + Oxygen <=> 4-Hydroxyphenylacetaldehyde + Ammonia + Hydrogen peroxide (R02382, EC 1.4.3.21). Catalysed by primary-amine oxidase: tynA (ECDH10B_1511).
- 4-Hydroxyphenylacetaldehyde <=> 4-Hydroxyphenylacetate. 4-Hydroxyphenylacetaldehyde + NAD+ + H2O <=> 4-Hydroxyphenylacetate + NADH + H+ (R02695, EC 1.2.1.39). Catalysed by phenylacetaldehyde dehydrogenase: feaB.
- Dopamine => 3,4-Dihydroxyphenylacetaldehyde. Dopamine + H2O + Oxygen <=> 3,4-Dihydroxyphenylacetaldehyde + Ammonia + Hydrogen peroxide (R04300, EC 1.4.3.21). Catalysed by primary-amine oxidase: tynA.
- (R)-3-(4-Hydroxyphenyl)lactate <=> 3-(4-Hydroxyphenyl)pyruvate. (R)-3-(4-Hydroxyphenyl)lactate + NAD+ <=> 3-(4-Hydroxyphenyl)pyruvate + NADH + H+ (R03337, EC 1.1.1.237). Catalysed by hydroxycarboxylate dehydrogenase B: ybiC (ECDH10B_0869).
- (R)-3-(4-Hydroxyphenyl)lactate <=> 3-(4-Hydroxyphenyl)pyruvate. (R)-3-(4-Hydroxyphenyl)lactate + NADP+ <=> 3-(4-Hydroxyphenyl)pyruvate + NADPH + H+ (R03339, EC 1.1.1.237). Catalysed by hydroxycarboxylate dehydrogenase B: ybiC.
- 3,4-Dihydroxyphenylethyleneglycol <=> 3,4-Dihydroxymandelaldehyde. 3,4-Dihydroxyphenylethyleneglycol + NAD+ <=> 3,4-Dihydroxymandelaldehyde + NADH + H+ (R04880, EC 1.1.1.1). Catalysed by S-(hydroxymethyl)glutathione dehydrogenase / alcohol dehydrogenase: frmA (ECDH10B_0311); acetaldehyde dehydrogenase / alcohol dehydrogenase: adhE (ECDH10B_1302); alcohol dehydrogenase, propanol-preferring: adhP (ECDH10B_1609); alcohol dehydrogenase: yiaY (ECDH10B_3770).

[Compounds on the reference map, across all species]
Pyruvate; Succinate; L-Tyrosine; Fumarate; Phenol; Acetoacetate; Succinate semialdehyde; 3,4-Dihydroxy-L-phenylalanine; Tyramine; Hydroquinone; Homogentisate; L-Noradrenaline; 2,5-Dihydroxybenzoate; 4-Hydroxyphenylacetate; L-Adrenaline; 4-Coumarate; Dopaquinone; 4-Maleylacetoacetate; 3,5-Diiodo-L-tyrosine; 4-Fumarylacetoacetate; 3,4-Dihydroxyphenylacetate; 3-(4-Hydroxyphenyl)pyruvate; Maleic acid; L-Dopachrome; Thyroxine; Rosmarinate; Maleylpyruvate; N-Methyltyramine; Triiodothyronine; 3-Fumarylpyruvate; 3-Iodo-L-tyrosine; 2-Oxohept-3-enedioate; 4-Chlorophenylacetate; Dopamine; 4-Hydroxyphenylacetaldehyde; (R)-3-(4-Hydroxyphenyl)lactate; 3,4-Dihydroxyphenylacetaldehyde; 3-(3,4-Dihydroxyphenyl)pyruvate; 5-Carboxy-2-oxohept-3-enedioate; 5,6-Dihydroxyindole-2-carboxylate; 5-Carboxymethyl-2-hydroxymuconate; 3-Amino-3-(4-hydroxyphenyl)propanoate; 2-Hydroxy-5-carboxymethylmuconate semialdehyde; 4-(L-Alanin-3-yl)-2-hydroxy-cis,cis-muconate 6-semialdehyde; 5-(L-Alanin-3-yl)-2-hydroxy-cis,cis-muconate 6-semialdehyde; 4-Hydroxyphenylacetyl-CoA; 2-Hydroxy-3-(4-hydroxyphenyl)propenoate; 3,4-Dihydroxyphenylethyleneglycol; 3,4-Dihydroxymandelaldehyde; 5,6-Dihydroxyindole; Indole-5,6-quinone; 3,4-Dihydroxymandelate; 3-Methoxy-4-hydroxyphenylacetaldehyde; Homovanillate; 3-Methoxy-4-hydroxyphenylglycolaldehyde; 3-Methoxy-4-hydroxymandelate; Gentisate aldehyde; 3-Methoxytyramine; L-Metanephrine; L-Normetanephrine; 3-Hydroxyphenylacetate; 3-Methoxy-4-hydroxyphenylethyleneglycol; 4-Hydroxyphenylacetylglutamic acid; p-Hydroxyphenylacetylglycine; 2-Hydroxyhepta-2,4-dienedioate; 2-Carboxy-2,3-dihydro-5,6-dihydroxyindole; 4-Hydroxyphenylethanol; Salidroside; Stizolobate; Stizolobinate; Hordenine; 2,4-Dihydroxyhept-2-enedioate; 3,4-Dihydroxyphenylpropanoate; Cysteinyldopa; Phaeomelanin; Eumelanin; 5,6-Indolequinone-2-carboxylic acid; (R)-3-(3,4-Dihydroxyphenyl)lactate

[Related pathways]
- Citrate cycle (TCA cycle); Phenylalanine metabolism; Phenylalanine, tyrosine and tryptophan biosynthesis; Pyruvate metabolism; Butanoate metabolism
